Starch and sucrose metabolism in Streptococcus pneumoniae SPN994038
Subsystem of Path2Models BMID000000142218, a genome-scale metabolic model of Streptococcus pneumoniae SPN994038. It holds 21 reactions and 20 genes.
The model assigns no subsystems; reactions are grouped by the KEGG pathway of their KEGG reaction, so a group may be only a fragment of its pathway. Arrows are two-way because the pipeline did not curate directions.

- beta-D-fructofuranose 6-phosphate(2-) <-> alpha-D-glucose 6-phosphate(2-) in the intracellular. alpha-D-Glucose 6-phosphate ketol-isomerase (EC 5.3.1.9), encoded by SPN994038_18190.
- alpha-D-glucose 6-phosphate(2-) <-> alpha-D-glucose 1-phosphate(2-) in the intracellular. alpha-D-Glucose 1-phosphate 1,6-phosphomutase (EC 5.4.2.10, 5.4.2.2, 5.4.2.5, 5.4.2.6, 5.4.2.8), encoded by SPN994038_12990.
- H(+) + diphosphate(3-) + UDP-D-glucose(2-) <-> H(+) + UTP (3-) + alpha-D-glucose 1-phosphate(2-) in the intracellular. UTP:alpha-D-glucose-1-phosphate uridylyltransferase (EC 2.7.7.9), encoded by SPN994038_18390.
- H(+) + ATP + alpha-D-glucose 1-phosphate(2-) <-> diphosphate(3-) + ADP-D-glucose in the intracellular. ATP:alpha-D-glucose-1-phosphate adenylyltransferase (EC 2.7.7.27), encoded by SPN994038_10160 or SPN994038_10170.
- linear maltodextrin + ADP <-> ADP-D-glucose + linear maltodextrin in the intracellular. ADP-glucose:1,4-alpha-D-glucan 4-alpha-D-glucosyltransferase (EC 2.4.1.21), encoded by SPN994038_10180.
- linear maltodextrin <-> starch in the intracellular. 1,4-alpha-D-Glucan:1,4-alpha-D-glucan 6-alpha-D-(1,4-alpha-D-glucano)-transferase (EC 2.4.1.18), encoded by SPN994038_10150.
- starch <-> starch + H2O in the intracellular. 1,4-alpha-D-Glucan glucanohydrolase (EC 3.2.1.1), encoded by SPN994038_12020.
- linear maltodextrin + alpha-D-glucose 1-phosphate(2-) <-> starch + phosphate in the intracellular. 1,4-alpha-D-Glucan:orthophosphate alpha-D-glucosyltransferase (EC 2.4.1.1), encoded by SPN994038_18520.
- maltose <-> D-glucopyranose + linear maltodextrin in the intracellular. 1,4-alpha-D-Glucan:1,4-alpha-D-glucan 4-alpha-D-glycosyltransferase (EC 2.4.1.25), encoded by SPN994038_18530.
- H2O + alpha,alpha-trehalose 6-phosphate(2-) <-> D-glucopyranose + beta-D-glucose 6-phosphate(2-) in the intracellular. alpha,alpha-Trehalose-6-phosphate phosphoglucohydrolase (EC 3.2.1.122, 3.2.1.93), encoded by SPN994038_16470.
- sucrose + phosphate <-> beta-D-fructofuranose + alpha-D-glucose 1-phosphate(2-) in the intracellular. sucrose:phosphate alpha-D-glucosyltransferase (EC 2.4.1.7), encoded by SPN994038_16570.
- H(+) + ADP + beta-D-fructofuranose 6-phosphate(2-) <-> beta-D-fructofuranose + ATP in the intracellular. ATP:D-fructose 6-phosphotransferase (EC 2.7.1.1, 2.7.1.4), encoded by SPN994038_15000.
- H2O + Sucrose 6-phosphate <-> beta-D-fructofuranose + alpha-D-glucose 6-phosphate(2-) in the intracellular. Sucrose 6-phosphate fructohydrolase (EC 3.2.1.26, 3.2.1.-), encoded by SPN994038_15020 or SPN994038_15590.
- H(+) + alpha-D-glucose 6-phosphate(2-) + ADP <-> ATP + alpha-D-glucose in the intracellular. ATP:alpha-D-glucose 6-phosphotransferase (EC 2.7.1.1, 2.7.1.2), encoded by SPN994038_06030.
- sucrose + H2O <-> beta-D-fructofuranose + alpha-D-glucose in the intracellular. sucrose alpha-glucohydrolase (EC 3.2.1.20, 3.2.1.21, 3.2.1.22, 3.2.1.26, 3.2.1.48), encoded by SPN994038_15020 or SPN994038_15590.
- maltose + H2O <-> 2 alpha-D-glucose in the intracellular. maltose glucohydrolase (EC 3.2.1.20), encoded by SPN994038_18530.
- H2O + alpha-D-glucose 6-phosphate(2-) <-> phosphate + alpha-D-glucose in the intracellular. alpha-D-Glucose 6-phosphate phosphohydrolase (EC 3.1.3.9), encoded by SPN994038_06030.
- H2O + UDP-D-glucose(2-) + 2 NAD(+) <-> 3 H(+) + 2 NADH(2-) + UDP-alpha-D-glucuronate(3-) in the intracellular. UDP-glucose:NAD+ 6-oxidoreductase (EC 1.1.1.22), encoded by SPN994038_03530.
- 2 H(+) + Sucrose 6-phosphate + Protein histidine <-> sucrose + Protein N(pi)-phospho-L-histidine in the intracellular. protein-Npi-phospho-L-histidine:sugar phosphotransferase (EC 2.7.1.69), encoded by SPN994038_15010.
- 2 H(+) + alpha,alpha-trehalose 6-phosphate(2-) + Protein histidine <-> alpha,alpha-trehalose + Protein N(pi)-phospho-L-histidine in the intracellular. R02780 (EC 2.7.1.69), encoded by SPN994038_06770 or SPN994038_16480.
- 2 H(+) + maltose 6'-phosphate(2-) + Protein histidine <-> maltose + Protein N(pi)-phospho-L-histidine in the intracellular. Protein-N(pai)-phosphohistidine:sugar N(pai)-phosphotransferase (EC 2.7.1.69), encoded by SPN994038_06770.